Escherichia_coli_Nissle_1917_SEED_model (chan-csu/modelEcnLggExoMetabolomes): Transport
Organism: Escherichia coli Nissle 1917
98 reactions and 6 genes.
The model file names no subsystems; reactions are grouped by the subsystem or pathway that their identifiers have in BiGG, VMH, KEGG or MetaCyc, so a group may be only a fragment of its pathway.

1. DsbA protein reoxidation reaction (aerobic)
   Ubiquinone-8 [cytosol] + Periplasmic protein disulfide isomerase I (reduced) [periplasm] -> Ubiquinol-8 [cytosol] + Periplasmic protein disulfide isomerase I (oxidized) [periplasm]
   Genes: ECOLIN_RS07165 and ECOLIN_RS22250
   Note: PROTEIN_ASSOCIATION:(ECOLIN_RS07165 and ECOLIN_RS22250)

2. DsbA protein reoxidation reaction (anaerobic)
   Menaquinone 8 [cytosol] + Periplasmic protein disulfide isomerase I (reduced) [periplasm] -> Menaquinol 8 [cytosol] + Periplasmic protein disulfide isomerase I (oxidized) [periplasm]
   Genes: ECOLIN_RS07165 and ECOLIN_RS22250
   Note: PROTEIN_ASSOCIATION:(ECOLIN_RS07165 and ECOLIN_RS22250)

3. cytosine transport in via proton symport
   H+ [periplasm] + Cytosine [periplasm] <-> H+ [cytosol] + Cytosine [cytosol]
   Genes: ECOLIN_RS22030
   Note: PROTEIN_ASSOCIATION:(Unknown and ECOLIN_RS22030)

4. nitrate transport in via proton symport
   H+ [extracellular space] + Nitrate [periplasm] <-> H+ [cytosol] + Nitrate [cytosol]
   Genes: ECOLIN_RS26025
   Note: PROTEIN_ASSOCIATION:ECOLIN_RS26025

5. TMAO diffusion
   Trimethylamine N-oxide [cytosol] <-> Trimethylamine N-oxide [periplasm]

6. pseudouridine 5'-phosphatase, EC 3.1.3.96
   H2O [cytosol] + Pseudouridine 5 phosphate [cytosol] -> Phosphate [cytosol] + Pseudouridine [periplasm]
   Genes: ECOLIN_RS15000 or ECOLIN_RS19340
   Note: Candidate genes by DELTA-BLAST on UniProt A0A1D3K281

7. TR_Nacasp
   N-acetyl-L-aspartate [cytosol] <-> N-Acetyl-L-aspartate [extracellular space]

8. TR_acglu
   N-Acetyl-L-glutamate [cytosol] <-> N-Acetyl-L-glutamate [extracellular space]

9. TR_hdtppn
   Hydantoin-5-propionate [cytosol] <-> hdtppn [extracellular space]

10. TR_forglu
   N-Formimino-L-glutamate [cytosol] <-> N-Formimidoyl-L-glutamate [extracellular space]

11. TR_imzlac
   imidazole lactate [cytosol] <-> imzlac [extracellular space]

12. TR_hista
   histamine [cytosol] <-> Histamine extracellular [extracellular space]

13. TR_mhista
   methylhistamine [cytosol] <-> N-Methylhistamine [extracellular space]

14. TR_im4ac
   imidazole acetate [cytosol] <-> Imidazole-4-acetate [extracellular space]

15. TR_saccrp__L
   saccharopine [cytosol] <-> L Saccharopine [extracellular space]

16. TR_phpyr
   Phenylpyruvate [cytosol] <-> Phenylpyruvate [extracellular space]

17. TR_phlac
   phenyllactate [cytosol] <-> Phenyllactate [extracellular space]

18. TR_34hpp
   3-(4-Hydroxyphenyl)pyruvate [cytosol] <-> 3-(4-Hydroxyphenyl)pyruvate [extracellular space]

19. TR_34hpl
   3-(4-hydroxyphenyl)lactate [cytosol] <-> 3 4 Hydroxyphenyl lactate [extracellular space]

20. TR_Lkynr
   L-kynurenine [cytosol] <-> L Kynurenine [extracellular space]

21. TR_kynate
   kynurenate [cytosol] <-> 4-Hydroxy-2-quinolinecarboxylic acid [extracellular space]

22. TR_nformanth
   N-formylanthranilate [cytosol] <-> N-Formylanthranilate [extracellular space]

23. TR_trypta
   tryptamine [cytosol] <-> Tryptamine cytosol [extracellular space]

24. TR_ind3lac
   (indol-3-yl)lactate [cytosol] <-> ind3lac [extracellular space]

25. TR_ind3ac
   (indol-3-yl)acetate [cytosol] <-> Indole 3 acetate [extracellular space]

26. TR_ind3c
   N-formylanthranilate [cytosol] <-> ind3c [extracellular space]

27. TR_4mop
   4-Methyl-2-oxopentanoate [cytosol] <-> 4-Methyl-2-oxopentanoate [extracellular space]

28. TR_2hxic__D
   D-2-hydroxyisocaproate [cytosol] <-> 2hxic__D [extracellular space]

29. TR_3mop
   (S)-3-Methyl-2-oxopentanoate [cytosol] <-> (S)-3-Methyl-2-oxopentanoate [extracellular space]

30. TR_3mob
   3-Methyl-2-oxobutanoate [cytosol] <-> 3-Methyl-2-oxobutanoate [extracellular space]

31. TR_ahcys
   S-Adenosyl-L-homocysteine [cytosol] <-> S-Adenosyl-L-homocysteine [extracellular space]

32. TR_cyst__L
   L-Cystathionine [cytosol] <-> L-Cystathionine [extracellular space]

33. TR_3sala
   3-Sulfino-L-alanine [cytosol] <-> 3-Sulfino-L-alanine [extracellular space]

34. TR_Lcyst
   L-cysteate [cytosol] <-> L-Cysteate [extracellular space]

35. TR_5g2oxpt
   5-guanidino-2-oxopentanoate [cytosol] <-> 2-Oxoarginine [extracellular space]

36. TR_citr__L
   L-Citrulline [cytosol] <-> L-Citrulline [extracellular space]

37. TR_gudac
   guanidinoacetate [cytosol] <-> Guanidinoacetate [extracellular space]

38. TR_creat
   creatine [cytosol] <-> Creatine cytosol [extracellular space]

39. TR_crtn
   creatinine [cytosol] <-> Creatinine [extracellular space]

40. TR_CE1059
   N1,N8-diacetylspermidine [cytosol] <-> N1,N8-diacetylspermidine [extracellular space]

41. TR_5mta
   5-Methylthioadenosine [cytosol] <-> 5-Methylthioadenosine [extracellular space]

42. TR_N1aspmd
   N1-Acetylspermidine [cytosol] <-> N1-Acetylspermidine [extracellular space]

43. TR_5oxpro
   5-oxo-L-proline [cytosol] <-> 5-Oxoproline [extracellular space]

44. TR_gluglu
   gamma-glutamylglutamate [cytosol] <-> Glutamyl-Glutamate [extracellular space]

45. TR_glugln
   gamma-glutamylglutamine [cytosol] <-> glugln [extracellular space]

46. TR_glugly
   gamma-glutamylglycine [cytosol] <-> glugly [extracellular space]

47. TR_gluhis
   gamma-glutamylhistidine [cytosol] <-> gluhis [extracellular space]

48. TR_gluile
   gamma-glutamylisoleucine [cytosol] <-> gluile [extracellular space]

49. TR_gluleu
   gamma-glutamylleucine [cytosol] <-> Glutamyl-Leucine [extracellular space]

50. TR_glulys
   gamma-glutamyllysine [cytosol] <-> glulys [extracellular space]

51. TR_glumet
   gamma-glutamylmethionine [cytosol] <-> Glutamyl-Methionine [extracellular space]

52. TR_gluphe
   gamma-glutamylphenylalanine [cytosol] <-> gluphe [extracellular space]

53. TR_gluthr
   gamma-glutamylthreonine [cytosol] <-> Glutamyl-Threonine [extracellular space]

54. TR_glutrp
   gamma-glutamyltryptophan [cytosol] <-> glutrp [extracellular space]

55. TR_glutyr
   gamma-glutamyltyrosine [cytosol] <-> glutyr [extracellular space]

56. TR_ala_L_leu__L
   alanylleucine [cytosol] <-> Ala Leu [extracellular space]

57. TR_gly_ile__L
   glycylisoleucine [cytosol] <-> gly_ile__L [extracellular space]

58. TR_gly_leu__L
   Gly-Leu [cytosol] <-> Gly Leu [extracellular space]

59. TR_gly_val__L
   glycylvaline [cytosol] <-> gly_val__L [extracellular space]

60. TR_his_L_ala__L
   histidylalanine [cytosol] <-> his_L_ala__L [extracellular space]

61. TR_ile_L_gly
   isoleucylglycine [cytosol] <-> ile_L_gly [extracellular space]

62. TR_leu_L_gly
   leucylglycine [cytosol] <-> leu_L_gly [extracellular space]

63. TR_lys_L_leu__L
   lysylleucine [cytosol] <-> lys_L_leu__L [extracellular space]

64. TR_phe_L_ala__L
   phenylalanylalanine [cytosol] <-> phe_L_ala__L [extracellular space]

65. TR_phe_L_gly
   phenylalanylglycine [cytosol] <-> phe_L_gly [extracellular space]

66. TR_pro_L_gly
   prolylglycine [cytosol] <-> pro_L_gly [extracellular space]

67. TR_thr_L_phe__L
   threonylphenylalanine [cytosol] <-> Thr Phe [extracellular space]

68. TR_trp_L_gly
   tryptophylglycine [cytosol] <-> trp_L_gly [extracellular space]

69. TR_tyr_L_gly
   tyrosylglycine [cytosol] <-> tyr_L_gly [extracellular space]

70. TR_val_L_gln__L
   valylglutamine [cytosol] <-> val_L_gln__L [extracellular space]

71. TR_val_L_gly
   valylglycine [cytosol] <-> val_L_gly [extracellular space]

72. TR_val_L_leu__L
   valylleucine [cytosol] <-> val_L_leu__L [extracellular space]

73. TR_leu_L_gln__L
   leucylglutamine [cytosol] <-> leu_L_gln__L [extracellular space]

74. TR_fdp
   D-Fructose 1,6-bisphosphate [cytosol] <-> D-Fructose 1,6-bisphosphate [extracellular space]

75. TR_2pg
   D-Glycerate 2-phosphate [cytosol] <-> D-Glycerate 2-phosphate [extracellular space]

76. TR_3pg
   3-Phospho-D-glycerate [cytosol] <-> 3-Phospho-D-glycerate [extracellular space]

77. TR_pep
   Phosphoenolpyruvate [cytosol] <-> Phosphoenolpyruvate [extracellular space]

78. TR_acon_C
   Cis-Aconitate [cytosol] <-> Cis-Aconitate [extracellular space]

79. TR_itacon
   itaconate [cytosol] <-> Itaconate [extracellular space]

80. TR_vacc
   cis-vaccenate (n-C18:1) [cytosol] <-> Vaccenic acid [extracellular space]

81. TR_5zeicos
   (5Z)-icos-5-enoate [cytosol] <-> 5zeicos [extracellular space]

82. TR_bhb
   (R)-3-hydroxybutanoate [cytosol] <-> (R)-3-Hydroxybutanoate [extracellular space]

83. TR_mi1p__D
   1D-myo-Inositol 1-phosphate [cytosol] <-> 1D-myo-Inositol 1-phosphate [extracellular space]

84. TR_cholp
   phosphocholine [cytosol] <-> Choline phosphate [extracellular space]

85. TR_cholate
   Cholate c [periplasm] <-> Cholate c [extracellular space]

86. TR_cbasp
   N-Carbamoyl-L-aspartate [cytosol] <-> N-Carbamoyl-L-aspartate [extracellular space]

87. TR_dhor__S
   (S)-Dihydroorotate [cytosol] <-> (S)-Dihydroorotate [extracellular space]

88. TR_quln
   Quinolinate [cytosol] <-> Quinolinate [extracellular space]

89. TR_ncam
   Nicotinamide [cytosol] <-> Nicotinamide [extracellular space]

90. TR_nad
   Nicotinamide adenine dinucleotide [cytosol] <-> Nicotinamide adenine dinucleotide [extracellular space]

91. TR_ribflv
   Riboflavin [periplasm] <-> Riboflavin [extracellular space]

92. TR_oxa
   Oxalate [cytosol] <-> Oxalate [extracellular space]

93. TR_4hbald
   4-hydroxybenzaldehyde [cytosol] <-> 4-Hydroxybenzaldehyde [extracellular space]

94. TR_4abz
   4-Aminobenzoate [cytosol] <-> 4-Aminobenzoate [extracellular space]

95. TR_pcs
   p-cresol sulfate [cytosol] <-> P-Cresol Sulfate [extracellular space]

96. TR_3dhsk
   3-Dehydroshikimate [cytosol] <-> 3-Dehydroshikimate [extracellular space]

97. TR_3c3hmp
   3-Carboxy-3-hydroxy-4-methylpentanoate [cytosol] <-> 3-Carboxy-3-hydroxy-4-methylpentanoate [extracellular space]

98. TR_histd
   L-Histidinol [cytosol] <-> L-Histidinol [extracellular space]

Genes: ECOLIN_RS07165, ECOLIN_RS22250, ECOLIN_RS22030, ECOLIN_RS26025, ECOLIN_RS15000, ECOLIN_RS19340